Path2Models BMID000000140424: Valine, leucine and isoleucine degradation
Organism: Synechococcus sp. (strain JA-2-3B'a(2-13))
11 reactions and 6 genes.
The model assigns no subsystems; reactions are grouped by the KEGG pathway of their KEGG reaction, so a group may be only a fragment of its pathway. Arrows are two-way because the pipeline did not curate directions.

1. L-Alanine:3-oxopropanoate aminotransferase, EC 2.6.1.18
   L-alanine zwitterion + (S)-methylmalonate semialdehyde ⇌ (S)-3-aminoisobutyric acid zwitterion + pyruvate  (intracellular)
   Genes: CYB_2128

2. L-Isoleucine:oxygen oxidoreductase (deaminating), EC 1.4.3.2
   H2O + L-isoleucine zwitterion + dioxygen ⇌ NH4(+) + hydrogen peroxide + (S)-3-methyl-2-oxovalerate  (intracellular)
   Genes: CYB_0479

3. L-Isoleucine:2-oxoglutarate aminotransferase, EC 2.6.1.42, 2.6.1.67
   2-oxoglutarate + L-isoleucine zwitterion ⇌ (S)-3-methyl-2-oxovalerate + L-glutamate  (intracellular)
   Genes: CYB_0479

4. R07603, EC 1.2.4.4
   2 H(+) + (S)-3-methyl-2-oxovalerate + Thiamine diphosphate ⇌ CO(2) + 2-Methyl-1-hydroxybutyl-TPP  (intracellular)
   Genes: CYB_0749

5. R07604, EC 1.2.4.4
   H(+) + [Dihydrolipoyllysine-residue (2-methylpropanoyl)transferase] S-(2-methylbutanoyl)dihydrolipoyllysine + Thiamine diphosphate ⇌ 2-Methyl-1-hydroxybutyl-TPP + Enzyme N6-(lipoyl)lysine  (intracellular)
   Genes: CYB_0749

6. enzyme N6-(dihydrolipoyl)lysine:NAD+ oxidoreductase, EC 1.8.1.4
   H(+) + NADH(2-) + Enzyme N6-(lipoyl)lysine ⇌ dihydrolipoylprotein + NAD(+)  (intracellular)
   Genes: CYB_0749 or CYB_0299 or CYB_1116 or CYB_1765

7. (S)-2-methylbutanoyl-CoA:enzyme N6-(dihydrolipoyl)lysine S-(2-methylbutanoyl)transferase, EC 2.3.1.168
   dihydrolipoylprotein + 2-methylbutanoyl-CoA ⇌ CoA + [Dihydrolipoyllysine-residue (2-methylpropanoyl)transferase] S-(2-methylbutanoyl)dihydrolipoyllysine  (intracellular)
   Genes: CYB_0749

8. L-leucine:NAD+ oxidoreductase (deaminating), EC 1.4.1.9
   H(+) + NADH(2-) + NH4(+) + 4-methyl-2-oxopentanoate ⇌ L-leucine zwitterion + H2O + NAD(+)  (intracellular)
   Genes: CYB_0479

9. L-Leucine:2-oxoglutarate aminotransferase, EC 2.6.1.42, 2.6.1.6, 2.6.1.67
   4-methyl-2-oxopentanoate + L-glutamate ⇌ L-leucine zwitterion + 2-oxoglutarate  (intracellular)
   Genes: CYB_0479

10. L-Valine:2-oxoglutarate aminotransferase, EC 2.6.1.42, 2.6.1.6
   3-methyl-2-oxobutanoate + L-glutamate ⇌ L-valine zwitterion + 2-oxoglutarate  (intracellular)
   Genes: CYB_0479

11. L-Valine:NAD+ oxidoreductase(deaminating), EC 1.4.1.23, 1.4.1.9
   H(+) + NADH(2-) + NH4(+) + 3-methyl-2-oxobutanoate ⇌ L-valine zwitterion + H2O + NAD(+)  (intracellular)
   Genes: CYB_0479